Valine, leucine and isoleucine biosynthesis - Alteromonas sp. RW2A1
KEGG pathway altr00290
Organism: Alteromonas sp. RW2A1 (Prokaryotes > Bacteria > other Gammaproteobacteria > Alteromonas)
Projected from a reference pathway through KEGG orthologs, so not all of it need apply to this organism.
Class: Metabolism > Amino acid metabolism

## Valine/isoleucine biosynthesis, pyruvate => valine / 2-oxobutanoate => isoleucine (module M00019, complete in this genome)
Step 1: Pyruvate => (S)-2-Acetolactate. (S)-2-Acetolactate + CO2 <=> 2 Pyruvate (R00226, EC 2.2.1.6). Catalysed by acetolactate synthase I/II/III large subunit: BM528_02395, BM528_16720; acetolactate synthase I/III small subunit: BM528_02400.
Step 2: (S)-2-Acetolactate <=> 3-Hydroxy-3-methyl-2-oxobutanoic acid (R05071, EC 1.1.1.86). Catalysed by ketol-acid reductoisomerase: BM528_17720.
Step 3: 3-Hydroxy-3-methyl-2-oxobutanoic acid <=> (R)-2,3-Dihydroxy-3-methylbutanoate. (R)-2,3-Dihydroxy-3-methylbutanoate + NADP+ <=> 3-Hydroxy-3-methyl-2-oxobutanoic acid + NADPH + H+ (R04440, EC 1.1.1.86). Catalysed by ketol-acid reductoisomerase: BM528_17720.
- Alternative to steps 2-3: (S)-2-Acetolactate => (R)-2,3-Dihydroxy-3-methylbutanoate. (R)-2,3-Dihydroxy-3-methylbutanoate + NADP+ <=> (S)-2-Acetolactate + NADPH + H+ (R04439, EC 1.1.1.86). Catalysed by ketol-acid reductoisomerase: BM528_17720.
Step 4: (R)-2,3-Dihydroxy-3-methylbutanoate => 3-Methyl-2-oxobutanoic acid. (R)-2,3-Dihydroxy-3-methylbutanoate <=> 3-Methyl-2-oxobutanoic acid + H2O (R04441, EC 4.2.1.9). Catalysed by dihydroxy-acid dehydratase: BM528_17700.
Step 5: 3-Methyl-2-oxobutanoic acid => L-Valine. L-Valine + 2-Oxoglutarate <=> 3-Methyl-2-oxobutanoic acid + L-Glutamate (R01214, EC 2.6.1.42). Catalysed by branched-chain amino acid aminotransferase: BM528_03865.
Step 6: New starting compound: 2-Oxobutanoate => (S)-2-Aceto-2-hydroxybutanoate. Pyruvate + 2-Oxobutanoate <=> (S)-2-Aceto-2-hydroxybutanoate + CO2 (R08648, EC 2.2.1.6). Catalysed by acetolactate synthase I/II/III large subunit: BM528_02395, BM528_16720; acetolactate synthase I/III small subunit: BM528_02400.
Step 7: (S)-2-Aceto-2-hydroxybutanoate <=> (R)-3-Hydroxy-3-methyl-2-oxopentanoate (R05069, EC 1.1.1.86). Catalysed by ketol-acid reductoisomerase: BM528_17720.
Step 8: (R)-3-Hydroxy-3-methyl-2-oxopentanoate <=> (R)-2,3-Dihydroxy-3-methylpentanoate. (R)-2,3-Dihydroxy-3-methylpentanoate + NADP+ <=> (R)-3-Hydroxy-3-methyl-2-oxopentanoate + NADPH + H+ (R05068, EC 1.1.1.86). Catalysed by ketol-acid reductoisomerase: BM528_17720.
Step 9: (R)-2,3-Dihydroxy-3-methylpentanoate => (S)-3-Methyl-2-oxopentanoic acid. (R)-2,3-Dihydroxy-3-methylpentanoate <=> (S)-3-Methyl-2-oxopentanoic acid + H2O (R05070, EC 4.2.1.9). Catalysed by dihydroxy-acid dehydratase: BM528_17700.
Step 10: (S)-3-Methyl-2-oxopentanoic acid => L-Isoleucine. L-Isoleucine + 2-Oxoglutarate <=> (S)-3-Methyl-2-oxopentanoic acid + L-Glutamate (R02199, EC 2.6.1.42). Catalysed by branched-chain amino acid aminotransferase: BM528_03865.

## Leucine biosynthesis, 2-oxoisovalerate => 2-oxoisocaproate (module M00432, complete in this genome)
Step 1: 3-Methyl-2-oxobutanoic acid + Acetyl-CoA => alpha-Isopropylmalate. alpha-Isopropylmalate + CoA <=> Acetyl-CoA + 3-Methyl-2-oxobutanoic acid + H2O (R01213, EC 2.3.3.13). Catalysed by 2-isopropylmalate synthase: BM528_04145.
Step 2: alpha-Isopropylmalate <=> (2R,3S)-3-Isopropylmalate. alpha-Isopropylmalate <=> 2-Isopropylmaleate + H2O (R03968, EC 4.2.1.33). Catalysed by 3-isopropylmalate/(R)-2-methylmalate dehydratase large subunit: BM528_04135; 3-isopropylmalate/(R)-2-methylmalate dehydratase small subunit: BM528_04130. Then: (2R,3S)-3-Isopropylmalate <=> 2-Isopropylmaleate + H2O (R04001, EC 4.2.1.33). Catalysed by 3-isopropylmalate/(R)-2-methylmalate dehydratase large subunit: BM528_04135; 3-isopropylmalate/(R)-2-methylmalate dehydratase small subunit: BM528_04130.
Step 3: (2R,3S)-3-Isopropylmalate => 4-Methyl-2-oxopentanoate. (2R,3S)-3-Isopropylmalate + NAD+ <=> (2S)-2-Isopropyl-3-oxosuccinate + NADH + H+ (R04426, EC 1.1.1.85). Catalysed by 3-isopropylmalate dehydrogenase: BM528_04140. Then: 4-Methyl-2-oxopentanoate + CO2 <=> (2S)-2-Isopropyl-3-oxosuccinate (R01652). Non-enzymatic.

## Isoleucine biosynthesis, pyruvate => 2-oxobutanoate (module M00535, partly present)
Step 1: Pyruvate => (R)-2-Methylmalate. Reaction R07399. No gene is listed for this step.
Step 2: (R)-2-Methylmalate => 2-Methylmaleate. (R)-2-Methylmalate <=> 2-Methylmaleate + H2O (R03896, EC 4.2.1.35). Catalysed by 3-isopropylmalate/(R)-2-methylmalate dehydratase large subunit: BM528_04135; 3-isopropylmalate/(R)-2-methylmalate dehydratase small subunit: BM528_04130.
Step 3: 2-Methylmaleate => D-erythro-3-Methylmalate. 2-Methylmaleate + H2O <=> D-erythro-3-Methylmalate (R03898, EC 4.2.1.35). Catalysed by 3-isopropylmalate/(R)-2-methylmalate dehydratase large subunit: BM528_04135; 3-isopropylmalate/(R)-2-methylmalate dehydratase small subunit: BM528_04130.
Step 4: D-erythro-3-Methylmalate => 2-Oxobutanoate. 2-Oxobutanoate + CO2 + NADH + H+ <=> D-erythro-3-Methylmalate + NAD+ (R00994, EC 1.1.1.85). Catalysed by 3-isopropylmalate dehydrogenase: BM528_04140.

## Further reactions
- L-Threonine => 2-Oxobutanoate. L-Threonine <=> 2-Oxobutanoate + Ammonia (R00996, EC 4.3.1.19). Catalysed by threonine dehydratase: BM528_15355, BM528_17695.
- 3-Methyl-2-oxobutanoic acid <=> L-Valine. L-Valine + Pyruvate <=> 3-Methyl-2-oxobutanoic acid + L-Alanine (R01215, EC 2.6.1.66). Catalysed by alanine-synthesizing transaminase: BM528_05820.
- 3-Methyl-2-oxobutanoic acid => L-Valine. L-Valine + H2O + NAD+ <=> 3-Methyl-2-oxobutanoic acid + Ammonia + NADH + H+ (R01434, EC 1.4.1.9). Catalysed by leucine dehydrogenase: BM528_09460.
- (S)-3-Methyl-2-oxopentanoic acid => L-Isoleucine. L-Isoleucine + NAD+ + H2O <=> (S)-3-Methyl-2-oxopentanoic acid + Ammonia + NADH + H+ (R02196, EC 1.4.1.9). Catalysed by leucine dehydrogenase: BM528_09460.
- L-Leucine <=> 4-Methyl-2-oxopentanoate. L-Leucine + H2O + NAD+ <=> 4-Methyl-2-oxopentanoate + Ammonia + NADH + H+ (R01088, EC 1.4.1.9). Catalysed by leucine dehydrogenase: BM528_09460.
- L-Leucine <=> 4-Methyl-2-oxopentanoate. L-Leucine + 2-Oxoglutarate <=> 4-Methyl-2-oxopentanoate + L-Glutamate (R01090, EC 2.6.1.42). Catalysed by branched-chain amino acid aminotransferase: BM528_03865.

## Modules complete in this genome
- Valine/isoleucine biosynthesis, pyruvate => valine / 2-oxobutanoate => isoleucine (M00019)
- Isoleucine biosynthesis, threonine => 2-oxobutanoate => isoleucine (M00570)
- Leucine biosynthesis, 2-oxoisovalerate => 2-oxoisocaproate (M00432)
